Cardiolipin Biosynthesis CL(i-13:0/i-15:0/i-20:0/a-13:0)[rac] (PW598575)

Organism: Bos taurus
Category: Metabolic
Propagated by homology from PW449511

Reactions among these elements
1. Dihydroxyacetone phosphate + NADH => Glycerol 3-phosphate + NAD; enzyme: Glycerol-3-phosphate dehydrogenase [NAD(+)], cytoplasmic (GPD1)
2. Isotridecanoyl-CoA + Glycerol 3-phosphate => Coenzyme A + LysoPA(i-13:0/0:0); enzyme: Glycerol-3-phosphate acyltransferase
3. LysoPA(i-13:0/0:0) + Isopentadecanoyl-CoA => PA(i-13:0/i-15:0) + Coenzyme A; enzyme: 1-Acyl-sn-glycerol-3-phosphate acyltransferase epsilon
4. Cytidine triphosphate + PA(i-13:0/i-15:0) => Pyrophosphate + CDP-DG(i-13:0/i-15:0); enzyme: Phosphatidate cytidylyltransferase 2
5. CDP-DG(i-13:0/i-15:0) + Glycerol 3-phosphate => PGP(i-13:0/i-15:0) + Cytidine monophosphate; enzyme: CDP-diacylglycerol--glycerol-3-phosphate 3-phosphatidyltransferase, mitochondrial

Proteins
Glycerol-3-phosphate dehydrogenase [NAD(+)], cytoplasmic (GPD1, Q5EA88); Glycerol-3-phosphate dehydrogenase [NAD(+)], cytoplasmic (GPD1, Q2HJE6); Phosphatidate cytidylyltransferase 2 (CDS2, A0JNC1); CDP-diacylglycerol--glycerol-3-phosphate 3-phosphatidyltransferase, mitochondrial (PGS1, Q2KJ28); Glycerol-3-phosphate acyltransferase; 1-Acyl-sn-glycerol-3-phosphate acyltransferase epsilon; Phosphatidylglycerophosphatase and protein-tyrosine phosphatase 1; Cardiolipin synthase

Genes in the diagram
GPAM, AGPAT4, PTPMT1, CRLS1

Metabolites
CDP-DG(i-13:0/i-15:0); CDP-DG(i-20:0/a-13:0); Coenzyme A; Cytidine monophosphate; Cytidine triphosphate; Dihydroxyacetone phosphate; Glycerol 3-phosphate; Hydrogen Ion; Isopentadecanoyl-CoA; Isotridecanoyl-CoA; LysoPA(i-13:0/0:0); NAD; NADH; PA(i-13:0/i-15:0); PG(16:0/16:0); PGP(i-13:0/i-15:0); Phosphate; Pyrophosphate; Water

Summary
Cardiolipin (CL) is an important component of the inner mitochondrial membrane where it constitutes about 20% of the total lipid composition. It is essential for the optimal function of numerous enzymes that are involved in mitochondrial energy metabolism (Wikipedia). Cardiolipin biosynthesis occurs mainly in the mitochondria, but there also exists an alternative synthesis route for CDP-diacylglycerol that takes place in the endoplasmic reticulum. This second route may supplement this pathway. All membrane-localized enzymes are coloured dark green in the image. First, dihydroxyacetone phosphate (or glycerone phosphate) from glycolysis is used by the cytosolic enzyme glycerol-3-phosphate dehydrogenase [NAD(+)] to synthesize sn-glycerol 3-phosphate. Second, the mitochondrial outer membrane enzyme glycerol-3-phosphate acyltransferase esterifies an acyl-group to the sn-1 position of sn-glycerol 3-phosphate to form 1-acyl-sn-glycerol 3-phosphate (lysophosphatidic acid or LPA). Third, the enzyme 1-acyl-sn-glycerol-3-phosphate acyltransferase converts LPA into phosphatidic acid (PA or 1,2-diacyl-sn-glycerol 3-phosphate) by esterifying an acyl-group to the sn-2 position of the glycerol backbone. PA is then transferred to the inner mitochondrial membrane to continue cardiolipin synthesis. Fourth, magnesium-dependent phosphatidate cytidylyltransferase catalyzes the conversion of PA into CDP-diacylglycerol. Fifth, CDP-diacylglycerol--glycerol-3-phosphate 3-phosphatidyltransferase synthesizes phosphatidylglycerophosphate (PGP). Sixth, phosphatidylglycerophosphatase and protein-tyrosine phosphatase dephosphorylates PGP to form phosphatidylglycerol (PG). Last, cardiolipin synthase catalyzes the synthesis of cardiolipin by transferring a phosphatidyl group from a second CDP-diacylglycerol to PG. It requires a divalent metal cation cofactor.